NAD metabolism in Helicobacter pylori NQ4228
Subsystem of AGORA2 Helicobacter pylori NQ4228, a genome-scale metabolic model of Helicobacter pylori NQ4228, version 2.01. It holds 15 reactions and 12 genes.
Reactions are grouped by the subsystem they have in other AGORA2 strains.

- L-aspartate + Fumarate => H+ + Iminoaspartate + Succinate in the cytoplasm. L-aspartate oxidase (EC 1.4.3.16), no gene assigned.
- Dihydroxyacetone phosphate + Iminoaspartate => 2 H2O + phosphate + quinolinate(2-) in the cytoplasm. quinolinate synthase (EC 4.1.99.-), encoded by 992025.3.1608.peg.
- 2 H+ + 5-Phospho-alpha-D-ribose 1-diphosphate + quinolinate(2-) => CO2 + Nicotinate D-ribonucleotide + Diphosphate in the cytoplasm. Nicotinate-Nucleotide Diphosphorylase (Carboxylating) (EC 2.4.2.19), encoded by 992025.3.1607.peg.
- ATP + H+ + Nicotinate D-ribonucleotide => Deamino-NAD+ + Diphosphate in the cytoplasm. Nicotinate-Nucleotide Adenylyltransferase (EC 2.7.7.1, 2.7.7.18), encoded by 992025.3.1586.peg.
- ATP + Deamino-NAD+ + Ammonium => AMP + H+ + NAD+ + Diphosphate in the cytoplasm. NAD synthase (nh3) (EC 6.3.1.5, 6.3.5.1), encoded by 992025.3.794.peg.
- Deamino-NAD+ + H2O <=> AMP + 2 H+ + Nicotinate D-ribonucleotide in the cytoplasm. Deamino-NAD+ Nucleotidohydrolase (EC 3.6.1.9), encoded by WP_000755389.1.
- 5,6-Dimethylbenzimidazole + Nicotinate D-ribonucleotide => N1-(5-Phospho-alpha-D-ribosyl)-5,6-dimethylbenzimidazole + H+ + Nicotinate in the cytoplasm. Nicotinate-nucleotide dimethylbenzimidazole phosphoribosyltransferase (EC 2.4.2.21), no gene assigned.
- H+ + Nicotinate + 5-Phospho-alpha-D-ribose 1-diphosphate => Nicotinate D-ribonucleotide + Diphosphate in the cytoplasm. NAPRTase (EC 2.4.2.11), encoded by WP_000559411.1.
- H+ + Nicotinate + alpha-D-Ribose 1-phosphate <=> Nicotinate D-ribonucleoside + phosphate in the cytoplasm. nucleotide phosphatase (EC 2.4.2.1), encoded by DV45_RS09000 or WP_000725429.1 or WP_000187712.1.
- H2O + NAD+ => AMP + 2 H+ + NMN in the cytoplasm. NAD diphosphatase (EC 3.6.1.22, 3.6.1.9), encoded by WP_000755389.1.
- ATP + H+ + NMN => NAD+ + Diphosphate in the cytoplasm. nicotinamide-nucleotide adenylyltransferase (EC 2.7.7.1, 2.7.7.18), encoded by DV45_RS09830.
- ADP + H+ + NMN => ATP + N-Ribosylnicotinamide in the cytoplasm. NMN phosphatase (EC 3.1.3.2), encoded by DV45_RS06200.
- phosphate + N-Ribosylnicotinamide <=> H+ + Nicotinamide + alpha-D-Ribose 1-phosphate in the cytoplasm. Purine-Nucleoside Phosphorylase (EC 2.4.2.-, 2.4.2.1), encoded by DV45_RS09000 or WP_000187712.1 or WP_000725429.1.
- ATP + NAD+ => ADP + H+ + NADP+ in the cytoplasm. NAD Kinase (EC 2.7.1.23), encoded by DV45_RS03030.
- dTTP + NAD+ => dTDP + H+ + NADP+ in the cytoplasm. NAD kinase (dTTP) (EC 2.7.1.23), encoded by DV45_RS03030.